Cardiolipin Biosynthesis CL(16:0/16:1(11Z)/16:1(11Z)/18:1(11Z)) (PW012465)

Organism: Saccharomyces cerevisiae S288C
Source: YMDB

Reactions of these enzymes among the pathway's metabolites:
1. PA(16:0/16:1(11Z)) + Hydrogen Ion + Cytidine triphosphate => Pyrophosphate + CDP-DG(16:0/16:1(11Z)); enzyme: Phosphatidate cytidylyltransferase (CDS1), Phosphatidate cytidylyltransferase, mitochondrial (TAM41)
2. CDP-DG(16:0/16:1(11Z)) + Glycerol 3-phosphate => PGP(16:0/16:1(11Z)) + Hydrogen Ion + Cytidine monophosphate; enzyme: CDP-diacylglycerol--glycerol-3-phosphate 3-phosphatidyltransferase (PGS1)
3. PGP(16:0/16:1(11Z)) + Water => Phosphate + PG(16:0/16:1(11Z)); enzyme: Phosphatidylglycerophosphatase GEP4, mitochondrial (GEP4)
4. PG(16:0/16:1(11Z)) + CDP-DG(16:1(11Z)/18:1(11Z)) => Cytidine monophosphate + Hydrogen Ion + CL(16:0/16:1(11Z)/16:1(11Z)/18:1(11Z)); enzyme: Cardiolipin synthase (CRD1)
5. CL(16:0/16:1(11Z)/16:1(11Z)/18:1(11Z)) => 1-MLCL(0:0/16:0/16:0/16:0); enzyme: Cld1p (N1P9W4)
6. 2-MLCL(16:0/16:0/16:0/0:0) => CL(16:0/16:1(11Z)/16:1(11Z)/18:1(11Z)); enzyme: Taz1p (N1NWI7)

Proteins:
Probable 1-acyl-sn-glycerol-3-phosphate acyltransferase (SLC1, YDL052C, P33333); Glycerol-3-phosphate O-acyltransferase 1 (GPT1, YBL011W, P32784); Glycerol-3-phosphate O-acyltransferase 2 (GPT2, YKR067W, P36148); Lysophospholipid acyltransferase (ALE1, YOR175C, Q08548); CDP-diacylglycerol--glycerol-3-phosphate 3-phosphatidyltransferase (PGS1, YCL004W, P25578); Phosphatidate cytidylyltransferase (CDS1, YBR029C, P38221); Cardiolipin synthase (CRD1, YDL142C, Q07560); Lipase 5 (TGL5, YOR081C, Q12043); Lipase 4 (TGL4, YKR089C, P36165); Phosphatidylglycerophosphatase GEP4, mitochondrial (GEP4, YHR100C, P38812); Taz1p (N1NWI7); Cld1p (N1P9W4); Mitochondrial distribution and morphology protein 35 (MDM35, YKL053C-A, O60200); Mitochondrial distribution and morphology protein 10 (MDM10, YAL010C, P18409); Maintenance of mitochondrial morphology protein 1 (MMM1, YLL006W, P41800); Mitochondrial distribution and morphology protein 34 (MDM34, YGL219C, P53083); Phosphatidate cytidylyltransferase, mitochondrial (TAM41, YGR046W, P53230); Protein UPS1, mitochondrial (UPS1, YLR193C, Q05776); Lysophosphatidic acid:oleoyl-CoA acyltransferase 1 (LOA1, YPR139C, Q06508); Mitochondrial distribution and morphology protein 12 (MDM12, YOL009C, Q92328)

Metabolites:
Coenzyme A; Glycerol 3-phosphate; Pyrophosphate; LPA(16:0/0:0); Cytidine triphosphate; Palmityl-CoA; Dihydroxyacetone phosphate; Cytidine monophosphate; NADPH; NADP; hexadec-2-enoyl-CoA; palmitoyl-CoA; hydron; water; phosphate; PA(16:0/16:1(9Z)); CL(16:0/16:1(11Z)/16:1(11Z)/18:1(11Z)); 1-MLCL(0:0/16:0/16:0/16:0); 2-MLCL(16:0/16:0/16:0/0:0); CDP-DG(16:0/16:1(11Z)); CDP-DG(16:1(11Z)/18:1(11Z)); PA(16:0/16:1(11Z)); PGP(16:0/16:1(11Z)); PG(16:0/16:1(11Z)); Glycerone phosphate